Pyruvate metabolism in Enterococcus faecalis TX0109
Subsystem of AGORA2 Enterococcus faecalis TX0109, a genome-scale metabolic model of Enterococcus faecalis TX0109, version 2.01. It holds 23 reactions and 45 genes.

reaction | equation | compartment | EC | gene rule | PMID
AACGLYDH: aldehyde dehydrogenase (aminoacetaldehyde, nad[c]) | Aminoacetaldehyde + H2O + NAD+ ⇌ Glycine + 2 H+ + NADH | cytosol | 1.2.1.3 | WP_002367645.1 or WP_002357511.1 | -
ACKr: acetate kinase | Acetate + ATP ⇌ Acetyl phosphate + ADP | cytosol | 2.7.2.1 | HMPREF9505_RS09735 or WP_002398460.1 | -
PTAr: phosphotransacetylase | Acetyl-CoA + phosphate ⇌ Acetyl phosphate + CoA | cytosol | 2.3.1.8 | WP_002355836.1 or HMPREF9505_RS04935 | -
ACTNR: (R)-Acetoin racemase | (R)-Acetoin ⇌ (S)-Acetoin | cytosol | - | WP_002354925.1 or HMPREF9505_RS15200 or HMPREF9505_RS14400 | -
ALCD19: alcohol dehydrogenase (glycerol) | D-Glyceraldehyde + H+ + NADH ⇌ Glycerol + NAD+ | cytosol | 1.1.1.1 | HMPREF9505_RS04690 or HMPREF9505_RS15755 or WP_002388614.1 or WP_002378260.1 or HMPREF9505_RS10355 | -
ALCD4: alcohol dehydrogenase (butanol) | butanol + NAD+ ⇌ Butanal + H+ + NADH | cytosol | 1.1.1.- | unknown gene and HMPREF9505_RS06120 | -
DHAPT: Dihydroxyacetone phosphotransferase | glycerone + Phosphoenolpyruvate → Dihydroxyacetone phosphate + Pyruvate | cytosol | 2.7.1.121 | HMPREF9505_RS10940 or HMPREF9505_RS10940 or HMPREF9505_RS10930 or HMPREF9505_RS10935 | -
MGSA: Methylglyoxal Synthase | Dihydroxyacetone phosphate → methylglyoxal + phosphate | cytosol | 4.2.3.3 | WP_002355823.1 or HMPREF9505_RS04885 | -
LGTHL: Lactoylglutathione Lyase | Reduced glutathione + methylglyoxal → (R)-S-lactoylglutathionate(1-) | cytosol | 4.4.1.5 | HMPREF9505_RS12790 or WP_002358003.1 | -
GLYOX: Hydroxyacylglutathione Hydrolase | H2O + (R)-S-lactoylglutathionate(1-) → Reduced glutathione + H+ + D-lactate | cytosol | 3.1.2.6 | HMPREF9505_RS08930 | -
2HEDCCL: 2-Hydroxyethylenedicarboxylate carboxy-lyase (pyruvate-forming) | CO2 + Pyruvate ⇌ enol-Oxaloacetate + H+ | cytosol | - | WP_002355939.1 | -
ACHBS: 2-aceto-2-hydroxybutanoate synthase | 2-Oxobutanoate + H+ + Pyruvate → (S)-2-Aceto-2-hydroxybutanoate + CO2 | cytosol | 2.2.1.6 | WP_002405240.1 | -
PFL: pyruvate formate lyase | CoA + Pyruvate → Acetyl-CoA + Formate | cytosol | 2.3.1.54 | HMPREF9505_RS15655 or HMPREF9505_RS15650 | -
ACALD: acetaldehyde dehydrogenase (acetylating) | Acetaldehyde + CoA + NAD+ ⇌ Acetyl-CoA + H+ + NADH | cytosol | 1.2.1.10 | HMPREF9505_RS15710 or HMPREF9505_RS04690 | -
ACCOACL: Acetyl-CoA:carbon-dioxide ligase (ADP-forming) | Acetyl-CoA + Carboxybiotin-carboxyl-carrier protein → Holocarboxylase (biotin covalent bound to Lys residue of apoC) + Malonyl-CoA | cytosol | 6.4.1.2 | HMPREF9505_RS05270 and HMPREF9505_RS05265 | -
POR4: Pyruvate-flavodoxin oxidoreductase (EC 1.2.7.-) | Acetyl-CoA + CO2 + Reduced ferredoxin ⇌ CoA + Oxidized ferredoxin + H+ + Pyruvate | cytosol | 1.2.7.1 | HMPREF9505_RS08555 or HMPREF9505_RS07445 | -
LCADi: Lactaldehyde Dehydrogenase | H2O + (S)-lactaldehyde + NAD+ → 2 H+ + L-lactate + NADH | cytosol | 1.2.1.22 | HMPREF9505_RS05835 | -
LACL: S lactate acetaldehyde lyase formate forming | L-lactate → Acetaldehyde + Formate | cytosol | - | HMPREF9505_RS06195 | -
L_LACD: L-Lactate dehydrogenase, irreversible | 2 Ferricytochrome c + L-lactate → 2 Ferrocytochrome C + 2 H+ + Pyruvate | cytosol | - | HMPREF9505_RS05830 or WP_002358635.1 or HMPREF9505_RS18050 or WP_002356251.1 | -
L_LACD2: L-Lactate dehydrogenase (ubiquinone) | L-lactate + Ubiquinone-8 → Pyruvate + Ubiquinol-8 | cytosol | 1.1.2.3 | HMPREF9505_RS18050 or WP_002356251.1 or HMPREF9505_RS05830 or WP_002358635.1 | -
L_LACD3: L-Lactate dehydrogenase (menaquinone) | L-lactate + Menaquinone 8 → Menaquinol 8 + Pyruvate | cytosol | 1.1.2.3 | WP_002356251.1 or HMPREF9505_RS18050 or WP_002358635.1 or HMPREF9505_RS05830 | -
ME2: Malic Enzyme (NADP) | L-malate + NADP+ → CO2 + NADPH + Pyruvate | cytosol | 1.1.1.40 | HMPREF9505_RS12485 | -
PPIACPT: Pyrophosphate:acetate phosphotransferase | Acetate + Diphosphate → Acetyl phosphate + phosphate | cytosol | - | WP_002362589.1 or HMPREF9505_RS06330 or HMPREF9505_RS13790 or WP_002355590.1 or HMPREF9505_RS17590 or HMPREF9505_RS08475 | -

Genes: WP_002355939.1, WP_002367645.1, WP_002357511.1, HMPREF9505_RS15710, HMPREF9505_RS04690, HMPREF9505_RS05270, HMPREF9505_RS05265, WP_002405240.1, HMPREF9505_RS09735, WP_002398460.1, WP_002354925.1, HMPREF9505_RS15200, HMPREF9505_RS14400, HMPREF9505_RS15755, WP_002388614.1, WP_002378260.1, HMPREF9505_RS10355, HMPREF9505_RS06120, HMPREF9505_RS10940, HMPREF9505_RS10930, HMPREF9505_RS10935, HMPREF9505_RS08930, HMPREF9505_RS06195, HMPREF9505_RS05835, HMPREF9505_RS12790, WP_002358003.1, HMPREF9505_RS05830, WP_002358635.1, HMPREF9505_RS18050, WP_002356251.1, HMPREF9505_RS12485, WP_002355823.1, HMPREF9505_RS04885, HMPREF9505_RS15655, HMPREF9505_RS15650, HMPREF9505_RS08555, HMPREF9505_RS07445, WP_002362589.1, HMPREF9505_RS06330, HMPREF9505_RS13790, WP_002355590.1, HMPREF9505_RS17590, HMPREF9505_RS08475, WP_002355836.1, HMPREF9505_RS04935